V_parvula (behzadk/ParaGEM): Glycolysis / Gluconeogenesis
Organism: an organism or community that the file does not name
14 reactions and 16 genes.
The model file names no subsystems; reactions are grouped by the subsystem or pathway that their identifiers have in BiGG, VMH, KEGG or MetaCyc, so a group may be only a fragment of its pathway.

1. Enolase (ENO), EC 4.2.1.11
   D-Glycerate 2-phosphate ⇌ H2O + Phosphoenolpyruvate  (cytosol)
   Genes: ACZ24767_1

2. Pyruvate kinase (PYK), EC 2.7.1.40
   ADP + H+ + Phosphoenolpyruvate → ATP + Pyruvate  (cytosol)
   Genes: ACZ25083_1

3. L-lactate dehydrogenase (LDH_L), EC 1.1.1.27
   L-Lactate + NAD+ ⇌ H+ + NADH + Pyruvate  (cytosol)
   Genes: ACZ24181_1

4. Phosphoenolpyruvate synthase (PPS), EC 2.7.9.2
   ATP + H2O + Pyruvate → AMP + 2 H+ + Phosphoenolpyruvate + Phosphate  (cytosol)
   Genes: ACZ24742_1

5. Glucose-6-phosphate phosphatase (G6PP), EC 3.1.3.9
   D-Glucose 6-phosphate + H2O → D-Glucose + Phosphate  (cytosol)
   Genes: ACZ23866_1 or ACZ25266_1

6. Glucose-6-phosphate isomerase (PGI), EC 5.3.1.9
   D-Glucose 6-phosphate ⇌ D-Fructose 6-phosphate  (cytosol)
   Genes: ACZ24341_1

7. Fructose 6-phosphate aldolase (F6PA), EC 4.1.2
   D-Fructose 6-phosphate ⇌ Dihydroxyacetone + Glyceraldehyde 3-phosphate  (cytosol)

8. Fructose-bisphosphate aldolase (FBA), EC 4.1.2.13
   D-Fructose 1,6-bisphosphate ⇌ Dihydroxyacetone phosphate + Glyceraldehyde 3-phosphate  (cytosol)
   Genes: ACZ24831_1

9. Triose-phosphate isomerase (TPI), EC 5.3.1.1
   Dihydroxyacetone phosphate ⇌ Glyceraldehyde 3-phosphate  (cytosol)
   Genes: ACZ24769_1 or ACZ24770_1

10. Glyceraldehyde-3-phosphate dehydrogenase (GAPD), EC 1.2.1.59
   Glyceraldehyde 3-phosphate + NAD+ + Phosphate ⇌ 3-Phospho-D-glyceroyl phosphate + H+ + NADH  (cytosol)
   Genes: ACZ24771_1

11. Phosphoglycerate kinase (PGK), EC 2.7.2.3
   3-Phospho-D-glycerate + ATP ⇌ 3-Phospho-D-glyceroyl phosphate + ADP  (cytosol)
   Genes: ACZ24770_1

12. Phosphofructokinase (PFK), EC 2.7.1.11
   ATP + D-Fructose 6-phosphate → ADP + D-Fructose 1,6-bisphosphate + H+  (cytosol)
   Genes: ACZ24754_1

13. Fructose-bisphosphatase (FBP), EC 3.1.3.11
   D-Fructose 1,6-bisphosphate + H2O → D-Fructose 6-phosphate + Phosphate  (cytosol)
   Genes: ACZ24199_1

14. Phosphoglycerate mutase (PGM), EC 5.4.2.12
   D-Glycerate 2-phosphate ⇌ 3-Phospho-D-glycerate  (cytosol)
   Genes: ACZ24592_1 or ACZ24768_1 or ACZ25069_1